Valine, leucine, and isoleucine metabolism in Succinatimonas hippei YIT 12066
Subsystem of EMBL GEMs Succinatimonas hippei YIT 12066, a genome-scale metabolic model of Succinatimonas hippei YIT 12066. It holds 15 reactions and 12 genes.
The model file names no subsystems; reactions are grouped by the subsystem or pathway that their identifiers have in BiGG, VMH, KEGG or MetaCyc, so a group may be only a fragment of its pathway.

1. Acetolactate synthase (ACLS), EC 2.2.1.6
   H+ + 2 Pyruvate -> (S)-2-Acetolactate + CO2  (cytosol)
   Genes: ilvB [WP_009143793_1] and ilvN [WP_009143797_1]

2. Ketol-acid reductoisomerase (2,3-dihydroxy-3-methylbutanoate) (KARA1), EC 1.1.1.86
   (R)-2,3-Dihydroxy-3-methylbutanoate + NADP+ <-> (S)-2-Acetolactate + H+ + NADPH  (cytosol)
   Genes: ilvC [WP_009142354_1]

3. Dihydroxy-acid dehydratase (2,3-dihydroxy-3-methylbutanoate) (DHAD1), EC 4.2.1.9
   (R)-2,3-Dihydroxy-3-methylbutanoate -> 3-Methyl-2-oxobutanoate + H2O  (cytosol)
   Genes: ilvD [WP_009142723_1] or HMPREF9444_RS05355 [WP_009143370_1] or ilvD [WP_009144288_1]

4. 2-isopropylmalate synthase (IPPS), EC 2.3.3.13
   3-Methyl-2-oxobutanoate + Acetyl-CoA + H2O -> 3-Carboxy-3-hydroxy-4-methylpentanoate + CoA + H+  (cytosol)
   Genes: leuA [WP_009142902_1]

5. 2-isopropylmalate hydratase (IPPMIb), EC 4.2.1.33
   2-Isopropylmaleate + H2O <-> 3-Carboxy-3-hydroxy-4-methylpentanoate  (cytosol)
   Genes: leuC [WP_009142904_1] and leuD [WP_009142905_1]

6. Valine transaminase (VALTA), EC 2.6.1.6
   2-Oxoglutarate + L-Valine <-> 3-Methyl-2-oxobutanoate + L-Glutamate  (cytosol)
   Genes: HMPREF9444_RS02310 [WP_009142722_1]

7. Isoleucine transaminase (ILETA), EC 2.6.1.42
   2-Oxoglutarate + L-Isoleucine <-> (S)-3-Methyl-2-oxopentanoate + L-Glutamate  (cytosol)
   Genes: HMPREF9444_RS02310 [WP_009142722_1]

8. Leucine transaminase (irreversible) (LEUTAi), EC 2.6.1.67
   4-Methyl-2-oxopentanoate + L-Glutamate -> 2-Oxoglutarate + L-Leucine  (cytosol)
   Genes: HMPREF9444_RS02310 [WP_009142722_1]

9. 3-isopropylmalate dehydrogenase (IPMD), EC 1.1.1.85
   3-Carboxy-2-hydroxy-4-methylpentanoate + NAD+ -> 3-Carboxy-4-methyl-2-oxopentanoate + H+ + NADH  (cytosol)
   Genes: leuB [WP_009142903_1]

10. 2-Oxo-4-methyl-3-carboxypentanoate decarboxylation (OMCDC), EC 1.1.1.85
   3-Carboxy-4-methyl-2-oxopentanoate + H+ -> 4-Methyl-2-oxopentanoate + CO2  (cytosol)
   Genes: leuB [WP_009142903_1] (can also be spontaneous)

11. 3-isopropylmalate dehydratase (IPPMIa), EC 4.2.1.33
   3-Carboxy-2-hydroxy-4-methylpentanoate <-> 2-Isopropylmaleate + H2O  (cytosol)
   Genes: leuC [WP_009142904_1] and leuD [WP_009142905_1]

12. L-threonine deaminase (THRD_L), EC 4.3.1.19
   L-Threonine -> 2-Oxobutanoate + Ammonium  (cytosol)
   Genes: ilvA [WP_009142724_1] or HMPREF9444_RS03620 [WP_009143000_1]

13. 2-aceto-2-hydroxybutanoate synthase (ACHBS), EC 2.2.1.6
   2-Oxobutanoate + H+ + Pyruvate -> (S)-2-Aceto-2-hydroxybutanoate + CO2  (cytosol)
   Genes: ilvB [WP_009143793_1] and ilvN [WP_009143797_1]

14. Ketol-acid reductoisomerase (2-Acetolactate) (KARA2), EC 1.1.1.86
   (S)-2-Aceto-2-hydroxybutanoate + H+ + NADPH <-> (R)-2,3-Dihydroxy-3-methylpentanoate + NADP+  (cytosol)
   Genes: ilvC [WP_009142354_1]

15. Dihydroxy-acid dehydratase (2,3-dihydroxy-3-methylpentanoate) (DHAD2), EC 4.2.1.9
   (R)-2,3-Dihydroxy-3-methylpentanoate -> (S)-3-Methyl-2-oxopentanoate + H2O  (cytosol)
   Genes: ilvD [WP_009142723_1] or HMPREF9444_RS05355 [WP_009143370_1] or ilvD [WP_009144288_1]

Genes: ilvB, ilvN, ilvD, HMPREF9444_RS05355, HMPREF9444_RS02310, leuB, leuC, leuD, leuA, ilvC, ilvA, HMPREF9444_RS03620